Transport in Streptococcus dysgalactiae subsp. equisimilis
Subsystem of 119602.564 (emmamglass/Bacterial_Pathogens_GENRE_Database), a genome-scale metabolic model of Streptococcus dysgalactiae subsp. equisimilis. It holds 36 reactions.
The model file names no subsystems; reactions are grouped by the subsystem or pathway that their identifiers have in BiGG, VMH, KEGG or MetaCyc, so a group may be only a fragment of its pathway.

reaction | equation | compartment | EC | gene rule | PMID
rxn05616_c: magnesium transport in/out via permease (no H+) | Mg [extracellular] <=> Mg [cytosol] | several | 1.A.35.-.- | - | -
rxn08771_c: potassium transport via diffusion (extracellular to periplasm) | K+ [extracellular] <=> K+ [cytosol] | several | 1.A.1.-.- | - | -
rxn08492_c: iron (III) transport via diffusion (extracellular to periplasm) | fe3 [extracellular] <=> fe3 [cytosol] | several | - | - | -
rxn34424_c: Ferric Iron Updtake (Oxidizing), Plasma Membrane | O2 [extracellular] + 4 H+ [extracellular] + 4 Fe2+ [extracellular] <=> 2 H2O [cytosol] + 4 fe3 [cytosol] | several | - | - | -
rxn13678_c: Co(III) Reductase: S. oneidensis | 2 Co3+ [extracellular] + mql7 [extracellular] <=> Menaquinone 7 [cytosol] + 2 H+ [cytosol] + 2 Co2+ [cytosol] | several | - | - | -
rxn08241_c: cobalt (Co+2) transport via diffusion (extracellular to periplasm) | Co2+ [extracellular] <=> Co2+ [cytosol] | several | - | - | -
rxn13702_c: Fe (III) Reductase (menaquinone 7: 2H per 2 e-) | 2 fe3 [extracellular] + mql7 [extracellular] <=> 2 H+ [cytosol] + 2 Fe2+ [cytosol] + Menaquinone 7 [cytosol] | several | - | - | -
rxn13723_c: Manganese oxide reductase | Manganese(IV) oxide [extracellular] + 2 H+ [extracellular] + mql7 [extracellular] <=> 2 H2O [cytosol] + Mn2+ [cytosol] + Menaquinone 7 [cytosol] | several | - | - | -
rxn08946_c: manganese (Mn+2) transport out via proton antiport (periplasm) | Mn2+ [extracellular] + H+ [extracellular] <=> Mn2+ [cytosol] + H+ [cytosol] | several | - | - | -
rxn13439_c: carboxymycobactin-Fe3-loading | carboxymycobactin-T--R8-carbon--final-carbon-is-carboxyl-group [extracellular] + fe3 [extracellular] <=> iron-III--chelated-carboxymycobactin-T--R8-carbon--final-carbon-is-carboxyl-group [cytosol] | several | - | - | -
rxn31584_c: Light_rxn_1 | 2 NADPH [cytosol] + O2 [cytosol] + 14 H+ [cytosol] => 2 H2O [extracellular] + 2 NADP [cytosol] + 12 H+ [extracellular] | several | - | - | -
rxn13121_c: Transport of dethiobiotin, mitochondrial | Dethiobiotin [extracellular] <=> Dethiobiotin [cytosol] | several | - | - | -
rxn13096_c: Mitochondrial thiamine pyrophosphate carrier 1 | TPP [extracellular] <=> TPP [cytosol] | several | - | - | -
rxn08186_c: calcium (Ca+2) transport via diffusion (extracellular to periplasm) | Ca2+ [extracellular] <=> Ca2+ [cytosol] | several | - | - | -
rxn31570_c: Intracellular_FADH2_transport | FADH2 [extracellular] <=> FADH2 [cytosol] | several | - | - | -
rxn11317_c: 3Mop Reversible Trasport | 3MOP [extracellular] <=> 3MOP [cytosol] | several | - | - | -
rxn05220_c: Trans-Rxnbwi-115362.Ce.Maizeexp.Asn_Asn | L-Asparagine [extracellular] <=> L-Asparagine [cytosol] | several | - | - | -
rxn40745_c: Cotransport of L-phenylalanine and H+ | 2 L-Phenylalanine [extracellular] + 2 H+ [extracellular] <=> 2 L-Phenylalanine [cytosol] + 2 H+ [cytosol] | several | - | - | -
rxn27379_c: sodium independent glutamine/arginine exchange | L-Arginine [extracellular] + L-Glutamine [extracellular] <=> L-Arginine [cytosol] + L-Glutamine [cytosol] | several | - | - | -
rxn42988_c: Cotransport of L-serine and H+ | 2 L-Serine [extracellular] + 2 H+ [extracellular] <=> 2 L-Serine [cytosol] + 2 H+ [cytosol] | several | - | - | -
rxn46214_c: Cotransport of L-leucine and H+ | 2 H+ [extracellular] + 2 L-Leucine [extracellular] <=> 2 H+ [cytosol] + 2 L-Leucine [cytosol] | several | - | - | -
rxn08856_c: L-lysine transport via diffusion (extracellular to periplasm) | L-Lysine [extracellular] <=> L-Lysine [cytosol] | several | - | - | -
rxn05301_c: Trans-Rxnbwi-115637.Ce.Maizeexp.Tyr_Tyr | L-Tyrosine [extracellular] + H+ [extracellular] <=> H+ [cytosol] + L-Tyrosine [cytosol] | several | 2.A.3.1.- | - | -
rxn34543_c: O2 Transport (Diffusion), Nucleus | O2 [extracellular] <=> O2 [cytosol] | several | - | - | -
rxn47471_c: Cotransport of L-methionine and H+ | 2 L-Methionine [extracellular] + 2 H+ [extracellular] <=> 2 L-Methionine [cytosol] + 2 H+ [cytosol] | several | - | - | -
rxn44825_c: Cotransport of L-histidine and H+ | 2 H+ [extracellular] + 2 L-Histidine [extracellular] <=> 2 H+ [cytosol] + 2 L-Histidine [cytosol] | several | - | - | -
rxn32502_c: - | L-Glutamate [extracellular] + L-Proline [extracellular] <=> L-Glutamate [cytosol] + L-Proline [cytosol] | several | - | - | -
rxn08233_c: Chloride/Proton Antiport | 2 Cl- [extracellular] + H+ [extracellular] <=> H+ [cytosol] + 2 Cl- [cytosol] | several | - | - | -
rxn05241_c: L-Isoleucine Transport In Via Sodium Symport | L-Isoleucine [extracellular] + Na+ [extracellular] <=> L-Isoleucine [cytosol] + Na+ [cytosol] | several | - | - | -
rxn10155_c: L-asparate transport via proton symport (3 H) | L-Aspartate [extracellular] + 3 H+ [extracellular] <=> L-Aspartate [cytosol] + 3 H+ [cytosol] | several | - | - | -
rxn47074_c: Cotransport of L-cysteine and H+ | 2 H+ [extracellular] + 2 L-Cysteine [extracellular] <=> 2 H+ [cytosol] + 2 L-Cysteine [cytosol] | several | - | - | -
rxn05242_c: L-Valine Transport In Via Sodium Symport | L-Valine [extracellular] + Na+ [extracellular] <=> L-Valine [cytosol] + Na+ [cytosol] | several | - | - | -
rxn47859_c: Cotransport of L-alanine and H+ | 2 L-Alanine [extracellular] + 2 H+ [extracellular] <=> 2 L-Alanine [cytosol] + 2 H+ [cytosol] | several | - | - | -
rxn42058_c: Cotransport of L-glycine and H+ | 2 Glycine [extracellular] + 2 H+ [extracellular] <=> 2 Glycine [cytosol] + 2 H+ [cytosol] | several | - | - | -
rxn09306_c: L-threonine  via sodium symport (periplasm) | L-Threonine [extracellular] + Na+ [extracellular] <=> L-Threonine [cytosol] + Na+ [cytosol] | several | - | - | -
rxn05222_c: tryptophan uptake | L-Tryptophan [extracellular] <=> L-Tryptophan [cytosol] | several | - | - | -